One subsystem of Bordetella_pertussis_Tohama_I_SEED_model (yw595/SEED), a genome-scale metabolic model of Bordetella pertussis Tohama I: 4 reactions and 3 genes.

- D-glucose-6-phosphate <=> D-fructose-6-phosphate in the cytosol. D-Glucose-6-phosphate ketol-isomerase (EC 5.3.1.9), encoded by peg.2779.
- L-Glutamine + D-fructose-6-phosphate <=> L-Glutamate + D-Glucosamine phosphate in the cytosol. L-Glutamine:D-fructose-6-phosphate aminotransferase (hexose (EC 2.6.1.16), encoded by peg.582.
- beta-D-Glucose 6-phosphate <=> D-fructose-6-phosphate in the cytosol. beta-D-Glucose 6-phosphate ketol-isomerase (EC 5.3.1.9), encoded by peg.2779.
- D-fructose-1,6-bisphosphate <=> Glycerone-phosphate + Glyceraldehyde3-phosphate in the cytosol. D-Fructose-1,6-bisphosphate D-glyceraldehyde-3-phosphate-lyase (EC 4.1.2.13), encoded by peg.1332.

Subsystem: Formaldehyde assimilation: Ribulose monophosphate pathway